AGORA2 Staphylococcus aureus subsp aureus VRS6: Butanoate metabolism
Organism: Staphylococcus aureus subsp aureus VRS6
5 reactions and 4 genes.

1. acetolactate decarboxylase, EC 4.1.1.5
   (S)-2-Acetolactate + H+ -> (R)-Acetoin + CO2  (cytosol)
   Genes: MQK_RS15945
   MetaNetX MNXR79588

2. acetoin dehydrogenase complex, EC 2.3.1.190
   (R)-Acetoin + CoA + NAD+ <-> Acetaldehyde + Acetyl-CoA + H+ + NADH  (cytosol)
   MetaNetX MNXR9077

3. R R butanediol dehydrogenase, EC 1.1.1.4
   R R 2 3 Butanediol + NAD+ <-> (R)-Acetoin + H+ + NADH  (cytosol)
   Genes: MQK_RS05910
   MetaNetX MNXR79587

4. acyl-CoA dehydrogenase (butanoyl-CoA), EC 1.3.8.1
   crotonoyl-CoA(4-) + H+ + NADH <-> Butanoyl-CoA + NAD+  (cytosol)
   Genes: MQK_RS16315 or MQK_RS06150
   MetaNetX MNXR410

5. acyl-CoA dehydrogenase (hexanoyl-CoA), EC 1.3.8.1
   H+ + trans-Hex-2-enoyl-CoA + NADH <-> Hexanoyl-CoA (n-C6:0CoA) + NAD+  (cytosol)
   Genes: MQK_RS16315 or MQK_RS06150
   MetaNetX MNXR413